One subsystem of ecoli_k12_genome (kshitijtandon/fisabio-gapseq-workshop), a genome-scale metabolic model of an organism or community that the file does not name: 4 reactions and 6 genes.

reaction | equation | compartment | EC | gene rule | PMID
ATP:L-xylulose 5-phosphotransferase | ATP + L-Lyxulose => H+ + ADP + L-Xylulose 5-phosphate | cytosol | 2.7.1.53 | NP_418037.1 | -
L-ribulose-5-phosphate 3-epimerase | L-ribulose-5-phosphate <=> L-Xylulose 5-phosphate | cytosol | 5.1.3.22 | NP_418039.2 or NP_418618.1 | -
L-ribulose-5-phosphate 4-epimerase | L-ribulose-5-phosphate <=> D-Xylulose5-phosphate | cytosol | 5.1.3.4 | NP_414603.1 or NP_418040.1 or NP_418619.1 | -
ATP:3-dehydro-L-gulonate 6-phosphotransferase | ATP + 3-Dehydro-L-gulonate => H+ + ADP + 3-keto-L-gulonate-6-phosphate | cytosol | 2.7.1.53 | NP_418037.1 | -

Subsystem: L-lyxose degradation